182082.4 (emmamglass/ProbioticsAndWomensHealth), a genome-scale metabolic model of Chlamydia pneumoniae TW-183: subsystems with one or two reactions
The model file names no subsystems; reactions are grouped by the subsystem or pathway that their identifiers have in BiGG, VMH, KEGG or MetaCyc, so a group may be only a fragment of its pathway.
Identifiers like cpt:CpB0937 are KEGG genes, often of other species, which seem to stand in for this genome's matching genes.

D-Glutamine and D-glutamate metabolism
1. UDP-N-acetylmuramate:L-alanine ligase (ADP-forming), EC 6.3.2.8
   UDP-MurNAc + ATP + L-Alanine -> UDP-N-acetylmuramoyl-L-alanine + ADP + Phosphate + H+  (cytosol)
   Genes: cpt:CpB0937
2. UDP-N-acetylmuramoyl-L-alanine:D-glutamate ligase(ADP-forming), EC 6.3.2.9
   D-Glutamate + UDP-N-acetylmuramoyl-L-alanine + ATP -> UDP-N-acetylmuramoyl-L-alanyl-D-glutamate + ADP + Phosphate + H+  (cytosol)
   Genes: cpn:CPn0901

Pyruvate metabolism
1. Glyoxalase Ii, EC 3.1.2.6
   (R)-S-Lactoylglutathione + H2O <-> GSH + D-Lactate + H+  (cytosol)
   Genes: ccl:Clocl_1669
2. NTP:pyruvate O2-phosphotransferase, EC 2.7.1.40
   NTP + Pyruvate <-> NDP + Phosphoenolpyruvate + H+  (cytosol)
   Genes: cpn:CPn0097

Glyoxylate and dicarboxylate metabolism
1. Aminomethyltransferase, EC 1.4.4.2, 1.8.1.4, 2.1.2.10
   Glycine + NAD + Tetrahydrofolate <-> NH3 + NADH + CO2 + 5-10-Methylenetetrahydrofolate  (cytosol)
   Genes: cpn:CPn0433 or cpt:CpB0862
2. 3-Oxalomalate Glyoxylate-Lyase (Oxaloacetate-Forming), EC 4.1.3.13
   3-Oxalomalate <-> Oxaloacetate + Glyoxalate  (cytosol)

pyruvate fermentation to acetate and lactate I
1. Pyruvate Dehydrogenase, EC 1.2.1.-, 1.2.1.M10, 1.2.4.1
   NAD + CoA + Pyruvate <-> NADH + CO2 + Acetyl-CoA  (cytosol)
   Genes: cpn:CPn0305 or cpn:CPn0304 or cpn:CPn0306 or cpt:CpB0862

Penicillin and cephalosporin biosynthesis
1. Cephalosporin-C acetylhdrolase, EC 3.1.1.41
   Cephalosporin C + H2O <-> Deacetylcephalosporin C + Acetate + H+  (cytosol)
   Genes: sgy:Sgly_0270

Vitamin B6 metabolism
1. NAD-dependent threonine 4-phosphate dehydrogenase, EC 1.1.1.262
   4-(Phosphonooxy)-threonine + NAD <-> 2-Amino-3-oxo-4-phosphonooxybutyrate + NADH + H+  (cytosol)
   Genes: rhj:HZY79_12550
2. rxn05116
   H+ + 2-Amino-3-oxo-4-phosphonooxybutyrate -> 3-Amino-2-oxopropyl phosphate + CO2  (cytosol)
   Genes: rhj:HZY79_12550

Ascorbate and aldarate metabolism
1. L-Gulono-1,4-lactone lactonohydrolase, EC 3.1.1.17, 3.1.1.25
   L-Gulonolactone + H2O <-> Gulonate + H+  (cytosol)
   Genes: psl:Psta_4204

Caprolactam degradation
1. epsilon-Caprolactone lactonohydrolase, EC 3.1.1.-, 3.1.1.17
   2-Oxepanone + H2O -> 6-Hydroxyhexanoate + H+  (cytosol)
   Genes: psl:Psta_4204

Carbon fixation in photosynthetic organisms
1. Transketolase, Putative, EC 2.2.1.1
   D-fructose-6-phosphate + Glyceraldehyde3-phosphate <-> D-Xylulose5-phosphate + D-Erythrose4-phosphate  (cytosol)
   Genes: cpt:CpB0924
2. Sedoheptulose 1,7-Bisphosphate D-Glyceraldehyde-3-Phosphate-Lyase, EC 4.1.2.-, 4.1.2.13
   Glycerone-phosphate + D-Erythrose4-phosphate <-> Sedoheptulose 1,7-bisphosphate  (cytosol)
   Genes: cpn:CPn0281

Valine, leucine and isoleucine biosynthesis
1. L-Isoleucine:NAD+ oxidoreductase(deaminating), EC 1.4.1.9
   L-Isoleucine + H2O + NAD <-> 3MOP + NADH + NH3 + H+  (cytosol)
   Genes: cpn:CPn0919

Benzoate degradation
1. 3-hydroxypimeloyl-CoA:NAD+ oxidoreductase, EC 1.1.1.259
   3-Hydroxypimelyl-CoA + NAD <-> 3-Ketopimelyl-CoA + NADH + H+  (cytosol)
   Genes: cpau:EHF44_27625

Fatty Acid Degradation
1. Long-Chain-3-Hydroxyacyl-Coa Dehydrogenase, EC 1.1.1.211, 1.1.1.35
   (S)-3-Hydroxybutyryl-CoA + NAD <-> Acetoacetyl-CoA + NADH + H+  (cytosol)
   Genes: cpau:EHF44_27625

Aminoacyl-tRNA biosynthesis
1. Glu-Trna(Gln):L-Glutamine Amido-Ligase(Adp-Forming), EC 6.3.5.7
   Glu-tRNA(Gln) + H2O + ATP + L-Glutamine <-> Gln-tRNA(Gln) + ADP + Phosphate + L-Glutamate + H+  (cytosol)
   Genes: cpt:CpB0004 or cpn:CPn0004 or cpn:CPn0002
2. Asp-tRNA(Asn):L-glutamine amido-ligase (ADP-forming), EC 6.3.5.6
   Asn-tRNA(Asn) + ADP + Phosphate + L-Glutamate + 2 H+ <-> Asp-tRNA(Asn) + H2O + ATP + L-Glutamine  (cytosol)
   Genes: cpt:CpB0004 or cpn:CPn0004 or cpn:CPn0002

superpathway of cytosolic glycolysis (plants), pyruvate dehydrogenase and TCA cycle
1. 2-Oxoglutarate dehydrogenase complex, EC 1.2.1.M9, 1.2.4.2, 1.8.1.4
   NAD + CoA + 2-Oxoglutarate <-> Succinyl-CoA + NADH + CO2  (cytosol)
   Genes: cpt:CpB0548 or cpn:CPn0378 or cpt:CpB0862 or cpn:CPn0377

Glutathione metabolism
1. Cytosol Aminopeptidase, EC 3.4.11.1, 3.4.11.2, 3.4.11.23
   R-S-Cysteinylglycine + H2O <-> R-S-Alanine + Glycine  (cytosol)
   Genes: cpn:CPn0385 or tid:Thein_1728
2. L-cysteinylglycine dipeptidase, EC 3.4.11.1, 3.4.11.2, 3.4.11.23
   Cys-Gly + H2O <-> Glycine + L-Cysteine  (cytosol)
   Genes: cpn:CPn0385 or tid:Thein_1728

Nitrogen metabolism
1. ATP:carbamate phosphotransferase, EC 2.7.2.2
   Carbamate + ATP <-> ADP + Carbamoylphosphate  (cytosol)
   Genes: haxi:HAALTHF_04080n

Limonene and pinene degradation
1. Perillyl-alcohol:NAD+ oxidoreductase, EC 1.1.1.144
   Perillyl alcohol + NAD <-> Perillaldehyde + NADH + H+  (cytosol)
   Genes: ag:AAC25032

enterobacterial common antigen biosynthesis
1. Udp-N-Acetyl-D-Glucosamine:Undecaprenyl-Phosphate N-Acetyl-D-Glucosamine Phosphotransferase, EC 2.7.8.33
   UDP-N-acetylglucosamine + Undecaprenylphosphate <-> Undecaprenyl diphospho N-acetyl-glucosamine + UMP  (cytosol)
   Genes: gme:Gmet_2161

superpathway of (Kdo)2-lipid A biosynthesis
1. D-Arabinose-5-Phosphate Aldose-Ketose-Isomerase, EC 5.3.1.13
   D-Ribulose5-phosphate <-> D-Arabinose5-phosphate  (cytosol)
   Genes: cpn:CPn0526

Biosynthesis of unsaturated fatty acids
1. rxn07573, EC 1.1.1.-
   3-Oxostearoyl-CoA + NADPH + H+ <-> 3-Hydroxystearoyl-CoA + NADP  (cytosol)
   Genes: cpn:CPn0296

Styrene degradation
1. Acrylamidase, EC 3.5.1.4
   Acrylamide + H2O -> Acrylate + NH3  (cytosol)
   Genes: lagg:B0E33_10030

Tryptophan metabolism
1. Indole Acetamide Hydrolase, EC 3.5.1.4
   Indole-3-acetamide + H2O -> Indoleacetate + NH3  (cytosol)
   Genes: lagg:B0E33_10030
2. 2-Oxoadipate Dehydrogenase Complex, EC 1.2.4.2, 1.8.1.4, 2.3.1.61
   2-Oxoadipate + NAD + CoA <-> Glutaryl-CoA + NADH + CO2  (cytosol)
   Genes: cpn:CPn0378

Glycerolipid metabolism
1. Diacylglycerol Acylhydrolase, EC 3.1.1.3, 3.1.1.79
   1,2-Diacyl-sn-glycerol + H2O <-> Glyceride + Carboxylic acid + H+  (cytosol)
   Genes: rmb:K529_010370
2. Triacylglycerol acylhydrolase, EC 3.1.1.3
   Triglyceride + H2O <-> 1,2-Diacyl-sn-glycerol + Fatty acid + H+  (cytosol)
   Genes: rmb:K529_010370

Biosynthesis of ansamycins
1. 1-deoxy-1-imino-D-erythrose 4-phosphate synthase, EC 2.2.1.1
   Aminofructose 6-phosphate + ribose-5-phosphate <-> Iminoerythrose 4-phosphate + Sedoheptulose7-phosphate  (cytosol)
   Genes: cpt:CpB0924

C5-Branched dibasic acid metabolism
1. Itaconate--CoA ligase (ADP-forming), EC 6.2.1.5
   Itaconate + ATP + CoA <-> Itaconyl-CoA + ADP + Phosphate  (cytosol)
   Genes: cpn:CPn0974 or cpn:CPn0973

Phenylpropanoid biosynthesis
1. phenylacrylic acid decarboxylase, EC 4.1.1.-
   4-Coumarate + H+ -> 4-Vinylphenol + CO2  (cytosol)
   Genes: cpn:CPn0264
2. rxn02415, EC 4.1.1.-
   Caffeate + H+ -> 3,4-Dihydroxystyrene + CO2  (cytosol)
   Genes: cpn:CPn0264

glycerol degradation V
1. Phosphoenolpyruvate:glycerone phosphotransferase, EC 2.7.1.121
   Glycerone + Phosphoenolpyruvate -> Pyruvate + Glycerone-phosphate  (cytosol)
   Genes: arca:HC352_05765

Kdo transfer to lipid IVA III (Chlamydia)
1. Cmp-3-Deoxy-D-Manno-Oct-2-Ulosonate:(Kdo)2-Lipid Iva 3-Deoxy-D-Manno-Oct-2-Ulosonate Transferase [(2->8) Glycosidic Bond-Forming], EC 2.4.99.14
   CMP-KDO + kdo2-lipid iva <-> Kdo3-lipid IVA + CMP + H+  (cytosol)
   Genes: cpn:CPn0154

cyanate degradation
1. Carbonic acid hydro-lyase, EC 4.2.1.1
   H+ + H2CO3 <-> H2O + CO2  (cytosol)
   Genes: asip:AQUSIP_11000

molybdenum cofactor biosynthesis
1. Adenylyl-Molybdopterin:Molybdate Molybdate Transferase (Amp-Forming), EC 2.10.1.1
   Molybdate + 5'-O-{[({[(5aR,8R,9aR)-2-amino-4-oxo-6-sulfanyl-7-sulfido-3,5,5a,8,9a,10-hexahydro-4H-pyrano[3,2-g]pteridin-8-yl]methoxy}phosphinato)oxy]phosphinato}adenosine + H+ <-> Mo-molybdopterin + H2O + AMP  (cytosol)
   Genes: aai:AARI_04680

Sphingolipid metabolism
1. Sulfatide sulfohydrolase, EC 3.1.6.1, 3.1.6.8
   Sulfatide + H2O <-> Cerebroside + Sulfate + H+  (cytosol)
   Genes: vir:X953_15095

Steroid hormone biosynthesis
1. Estrone 3-sulfate sulfohydrolase, EC 3.1.6.1, 3.1.6.2
   Estrone 3-sulfate + H2O -> Estrone + Sulfate + H+  (cytosol)
   Genes: vir:X953_15095

4-aminophenol degradation
1. benzene-1,4-diol synthase, EC 3.5.4.-
   p-Aminophenol + H2O + H+ <-> Quinol + NH3  (cytosol)

superpathway of phospholipid biosynthesis I (bacteria)
1. Acyl-Coa:Sn-Glycerol-3-Phosphate 1-O-Acyltransferase, EC 2.3.1.15
   strcoa + Glycerol-3-phosphate <-> 1-octadecanoyl-sn-glycerol 3-phosphate + CoA  (cytosol)

Tyrosine metabolism
1. 4-Hydroxyphenylpyruvate:oxygen oxidoreductase (decarboxylating), EC 1.2.3.13
   2 p-hydroxyphenylpyruvate + O2 -> 2 4-Hydroxyphenylacetate + 2 CO2  (cytosol)

L-lysine biosynthesis I
1. L-Aspartate-4-Semialdehyde Hydro-Lyase (Adding Pyruvate And Cyclizing), EC 4.2.1.52
   Pyruvate + L-Aspartate4-semialdehyde -> Dihydrodipicolinate + 2 H2O + H+  (cytosol)

nitrite-dependent anaerobic methane oxidation
1. R09996
   2 NO <-> N2 + O2  (cytosol)

Pentose and glucuronate interconversions
1. UTP:alpha-D-glucose-1-phosphate uridylyltransferase, EC 2.7.7.9
   UTP + Glucose-1-phosphate <-> PPi + UDP-glucose  (cytosol)

nitrate reduction I (denitrification)
1. nitrate transport in via nitrite antiport
   Nitrite [extracellular] + Nitrate [extracellular] <-> Nitrite [cytosol] + Nitrate [cytosol]

assimilatory sulfate reduction II
1. SULFITE-REDUCTASE-FERREDOXIN-RXN, EC 1.8.7.1
   6 Oxidized-ferredoxins + 3 H2O + H2S <-> 6 Reduced-ferredoxins + 6 H+ + Sulfite  (cytosol)

nitrogen fixation I (ferredoxin)
1. NITROGENASE-RXN, EC 1.18.6.1
   16 H2O + 16 ATP + N2 + 8 Reduced-ferredoxins <-> H2 + 16 ADP + 16 Phosphate + 2 NH3 + 6 H+ + 8 Oxidized-ferredoxins  (cytosol)

hydrogen sulfide biosynthesis II (mammalian)
1. Cysteine Desulfhydrase, EC 4.1.99.1, 4.4.1.1, 4.4.1.28
   H2O + L-Cysteine -> NH3 + Pyruvate + H+ + H2S  (cytosol)

hydrogen production I
1. bifurcating [FeFe] hydrogenase, EC 1.12.1.4
   NAD + 2 H2 + 2 Oxidized-ferredoxins <-> NADH + 3 H+ + 2 Reduced-ferredoxins  (cytosol)

nitrogen fixation II (flavodoxin)
1. Reduced Flavodoxin:Dinitrogen Oxidoreductase (Atp-Hydrolysing), EC 1.19.6.1
   6 Reduced-flavodoxins + H2O + ATP + 7 H+ + N2 <-> 6 Oxidized-flavodoxins + ADP + Phosphate + 2 NH3  (cytosol)

Bisphenol degradation
1. aryl-ester hydrolase, EC 3.1.1.-, 3.1.1.2
   H2O + 4-Hydroxyphenylacetate <-> Acetate + Quinol  (cytosol)

iron reduction and absorption
1. RXN-9458.ce
   2 Fe2+ [extracellular] <-> 2 Fe2+ [cytosol]

formaldehyde assimilation I (serine pathway)
1. RXN-2802
   2 H2O + Acetyl-CoA -> CoA + Glyoxalate + 5 H+  (cytosol)

L-methionine biosynthesis IV (archaea)
1. rxn41427_c, EC 2.8.1.m
   3 H+ + H2S + L-Aspartate4-semialdehyde + 2 Reduced-ferredoxins <-> H2O + Homocysteine + 2 Oxidized-ferredoxins  (cytosol)

C4 photosynthetic carbon assimilation cycle, NAD-ME type
1. L-aspartate transport via diffusion (extracellular to periplasm)
   L-Aspartate [extracellular] <-> L-Aspartate [cytosol]